A KEGG organism pathway
Organism: Idiomarina loihiensis L2TR (Prokaryotes > Bacteria > other Gammaproteobacteria > Idiomarina)
The steps and any description are KEGG's general ones. This genome's genes are matched to them by orthology.

Genes:
rpsA (IL1355): Ribosomal protein S1 [K02945]
rpsB (IL0845): Ribosomal protein S2 [K02967]
rpsC (IL1918): Ribosomal protein S3 [K02982]
rpsD (IL1892): Ribosomal protein S4 [K02986]
rpsE (IL1899): Ribosomal protein S5 [K02988]
rpsF (IL1940): Ribosomal protein S6 [K02990]
rpsG (IL0348): Ribosomal protein S7 [K02992]
rpsH (IL1902): Ribosomal protein S8 [K02994]
rpsI (IL0415): Ribosomal protein S9 [K02996]
rpsJ (IL1925): Ribosomal protein S10 [K02946]
rpsK (IL1893): Ribosomal protein S11 [K02948]
rpsL (IL0347): Ribosomal protein S12 [K02950]
rpsM (IL1894): Ribosomal protein S13 [K02952]
rpsN (IL1903): Ribosomal protein S14 [K02954]
rpsO (IL0965): Ribosomal protein S15 [K02956]
rpsP (IL1726): Ribosomal protein S16 [K02959]
rpsQ (IL1915): Ribosomal protein S17 [K02961]
rpsR (IL1938): Ribosomal protein S18 [K02963]
rpsS (IL1920): Ribosomal protein S19 [K02965]
rpsT (IL1131): Ribosomal protein S20 [K02968]
rpsU (IL2202): Ribosomal protein S21 [K02970]
rplA (IL0342): Ribosomal protein L1 [K02863]
rplB (IL1921): Ribosomal protein L2 [K02886]
rplC (IL1924): Ribosomal protein L3 [K02906]
rplD (IL1923): Ribosomal protein L4 [K02926]
rplE (IL1904): Ribosomal protein L5 [K02931]
rplF (IL1901): Ribosomal protein L6P [K02933]
rplL (IL0344): Ribosomal protein L7/L12 [K02935]
rplI (IL1937): Ribosomal protein L9 [K02939]
rplJ (IL0343): Ribosomal protein L10 [K02864]
rplK (IL0341): Ribosomal protein L11 [K02867]
rplM (IL0414): Ribosomal protein L13 [K02871]
rplN (IL1906): Ribosomal protein L14 [K02874]
rplO (IL1897): Ribosomal protein L15 [K02876]
rplP (IL1917): Ribosomal protein L16 [K02878]
rplQ (IL1890): Ribosomal protein L17 [K02879]
rplR (IL1900): Ribosomal protein L18 [K02881]
rplS (IL1723): Ribosomal protein L19 [K02884]
rplT (IL1396): Ribosomal protein L20 [K02887]
rplU (IL0475): Ribosomal protein L21 [K02888]
rplV (IL1919): Ribosomal protein L22 [K02890]
rplW (IL1922): Ribosomal protein L23 [K02892]
rplX (IL1905): Ribosomal protein L24 [K02895]
rplY (IL0930): Ribosomal protein L25 [K02897]
rpmA (IL0476): Ribosomal protein L27 [K02899]
rpmB (IL0241): Ribosomal protein L28 [K02902]
rpmC (IL1916): Ribosomal protein L29 [K02904]
rpmD (IL1898): Ribosomal protein L30 [K02907]
rpmE (IL2462): Ribosomal protein L31 [K02909]
rpmF (IL1344): Ribosomal protein L32 [K02911]
rpmG (IL0242): Ribosomal protein L33 [K02913]
rpmH (IL2640): Ribosomal protein L34 [K02914]
rpmI (IL1397): Ribosomal protein L35 [K02916]
rpmJ (IL1895): Ribosomal protein L36 [K02919]
rRNA_16S_1: 16S ribosomal RNA [K01977]
rRNA_16S_2: 16S ribosomal RNA [K01977]
rRNA_16S_3: 16S ribosomal RNA [K01977]
rRNA_16S_4: 16S ribosomal RNA [K01977]
rRNA_23S_1: 23S ribosomal RNA [K01980]
rRNA_23S_2: 23S ribosomal RNA [K01980]
rRNA_23S_3: 23S ribosomal RNA [K01980]
rRNA_23S_4: 23S ribosomal RNA [K01980]
rRNA_5S_1: 5S ribosomal RNA [K01985]
rRNA_5S_2: 5S ribosomal RNA [K01985]
rRNA_5S_3: 5S ribosomal RNA [K01985]
rRNA_5S_4: 5S ribosomal RNA [K01985]

Name of this pathway: Ribosome - Idiomarina loihiensis L2TR
KEGG pathway ilo03010
Class: Genetic Information Processing > Translation
